Lactobacillus paracasei subsp. paracasei Lpp22 (Tjmoutinho/Lactobacillus): Folate biosynthesis
Organism: Lacticaseibacillus paracasei subsp. paracasei Lpp22
4 reactions and 2 genes.
The model file names no subsystems; reactions are grouped by the subsystem or pathway that their identifiers have in BiGG, VMH, KEGG or MetaCyc, so a group may be only a fragment of its pathway.

1. 5,6,7,8-tetrahydrobiopterin:NAD+ oxidoreductase (rxn01313_c), EC 1.5.1.34, 1.6.99.7
   NADH + H+ + Dihydrobiopterin <-> NAD + Tetrahydrobiopterin  (cytosol)
   Genes: 1256221_._3_._peg_._916

2. 5,6,7,8-tetrahydrobiopterin:NADP+ oxidoreductase (rxn01314_c), EC 1.5.1.34
   NADPH + H+ + Dihydrobiopterin <-> NADP + Tetrahydrobiopterin  (cytosol)
   Genes: 1256221_._3_._peg_._916

3. 7,8-dihydropteroate:L-glutamate ligase (ADP-forming) (rxn01603_c), EC 6.3.2.12, 6.3.2.17
   ATP + L-Glutamate + Dihydropteroate -> ADP + Phosphate + H+ + Dihydrofolate  (cytosol)
   Genes: 1256221_._3_._peg_._850 and 1256221_._3_._peg_._850

4. Tetrahydrofolate:L-glutamate gamma-ligase (ADP-forming) (rxn00689_c), EC 6.3.2.17
   ATP + L-Glutamate + Tetrahydrofolate -> ADP + Phosphate + H+ + THF-L-glutamate  (cytosol)
   Genes: 1256221_._3_._peg_._850 and 1256221_._3_._peg_._850

Genes: 1256221_._3_._peg_._916, 1256221_._3_._peg_._850